One subsystem of Gut microbiome atlas model msp_0906, a genome-scale metabolic model of [Clostridium] sp. 2789STDY5834924 (metagenomic species pangenome msp_0906): 8 reactions.
The model file names no subsystems; reactions are grouped by the subsystem or pathway that their identifiers have in BiGG, VMH, KEGG or MetaCyc, so a group may be only a fragment of its pathway.

reaction | equation | compartment | EC | gene rule | PMID
5'-deoxy-5-fluorocytidine aminohydrolase | NH3 + Doxifluridine → H2O + H+ + 5'-Deoxy-5-fluorocytidine | cytosol | 3.5.4.5 | - | -
alpha-fluoro-beta-ureidopropionic acid amidohydrolase | H2O + 2 H+ + 2-Fluoro-3-ureidopropionic acid → CO2 + NH3 + alpha-Fluoro-beta-alanine | cytosol | 3.5.1.6 | - | -
5-fluorouridine:phosphate alpha-D-ribosyltransferase | Ribose 1-phosphate + 5-FU ⇌ Phosphate + H+ + 5-Fluorouridine | cytosol | 2.4.2.3 | - | -
ATP:5-fluorouridine 5'-phosphotransferase | ATP + 5-Fluorouridine ⇌ ADP + 5-Fluorouridine monophosphate | cytosol | 2.7.1.48 | - | -
5-fluorouridine monophosphate:diphosphate | PRPP + 5-FU → PPi + 5-Fluorouridine monophosphate | cytosol | 2.4.2.10 | - | -
6-thioinosine 5'-monophosphate:diphosphate | PRPP + Mercaptopurine ⇌ PPi + 6-Thioinosine 5'-monophosphate | cytosol | 2.4.2.8 | - | -
6-methylthiopurine 5'-monophosphate ribonucleotide:diphosphate | PRPP + 6-Methylmercaptopurine → PPi + 6-Methylthioinosine-5'-monophosphate | cytosol | 2.4.2.8 | - | -
6-thioguanosine monophosphate:diphosphate | PRPP + Thioguanine ⇌ PPi + 6-Thioguanosine monophosphate | cytosol | 2.4.2.8 | - | -

Subsystem: Drug metabolism - other enzymes